Cardiolipin Biosynthesis CL(16:1(9Z)/22:5(7Z,10Z,13Z,16Z,19Z)/20:2(11Z,14Z)/22:5(7Z,10Z,13Z,16Z,19Z)) (SMP0211605)

Organism: Homo sapiens
Category: Metabolite Pathway / Metabolic

Description
Cardiolipin (CL) is an important component of the inner mitochondrial membrane where it constitutes about 20% of the total lipid composition. It is essential for the optimal function of numerous enzymes that are involved in mitochondrial energy metabolism (Wikipedia). Cardiolipin biosynthesis occurs mainly in the mitochondria, but there also exists an alternative synthesis route for CDP-diacylglycerol that takes place in the endoplasmic reticulum. This second route may supplement this pathway. All membrane-localized enzymes are coloured dark green in the image. First, dihydroxyacetone phosphate (or glycerone phosphate) from glycolysis is used by the cytosolic enzyme glycerol-3-phosphate dehydrogenase [NAD(+)] to synthesize sn-glycerol 3-phosphate. Second, the mitochondrial outer membrane enzyme glycerol-3-phosphate acyltransferase esterifies an acyl-group to the sn-1 position of sn-glycerol 3-phosphate to form 1-acyl-sn-glycerol 3-phosphate (lysophosphatidic acid or LPA). Third, the enzyme 1-acyl-sn-glycerol-3-phosphate acyltransferase converts LPA into phosphatidic acid (PA or 1,2-diacyl-sn-glycerol 3-phosphate) by esterifying an acyl-group to the sn-2 position of the glycerol backbone. PA is then transferred to the inner mitochondrial membrane to continue cardiolipin synthesis. Fourth, magnesium-dependent phosphatidate cytidylyltransferase catalyzes the conversion of PA into CDP-diacylglycerol. Fifth, CDP-diacylglycerol--glycerol-3-phosphate 3-phosphatidyltransferase synthesizes phosphatidylglycerophosphate (PGP). Sixth, phosphatidylglycerophosphatase and protein-tyrosine phosphatase dephosphorylates PGP to form phosphatidylglycerol (PG). Last, cardiolipin synthase catalyzes the synthesis of cardiolipin by transferring a phosphatidyl group from a second CDP-diacylglycerol to PG. It requires a divalent metal cation cofactor.

Proteins
Glycerol-3-phosphate dehydrogenase [NAD(+)], cytoplasmic (GPD1, P21695); 1-Acyl-sn-glycerol-3-phosphate acyltransferase epsilon (AGPAT5, Q9NUQ2); Phosphatidate cytidylyltransferase 2 (CDS2, O95674); CDP-diacylglycerol--glycerol-3-phosphate 3-phosphatidyltransferase, mitochondrial (PGS1, Q32NB8); Phosphatidylglycerophosphatase and protein-tyrosine phosphatase 1 (PTPMT1, Q8WUK0); Cardiolipin synthase (CRLS1, Q9UJA2); Glycerol-3-phosphate acyltransferase

Genes in the diagram
GPAM

Metabolites
CDP-DG(16:1(9Z)/22:5(7Z,10Z,13Z,16Z,19Z)); Clupanodonoyl-CoA; Coenzyme A; Cytidine monophosphate; Cytidine triphosphate; Dihydroxyacetone phosphate; Glycerol 3-phosphate; Hydrogen Ion; LysoPA(16:1(9Z)/0:0); NAD; NADH; PA(16:1(9Z)/22:5(7Z,10Z,13Z,16Z,19Z)); PG(16:0/16:0); PGP(16:1(9Z)/22:5(7Z,10Z,13Z,16Z,19Z)); Phosphate; Pyrophosphate; Water

Reactions among these elements
1. Dihydroxyacetone phosphate + NADH => Glycerol 3-phosphate + NAD; catalyst: Glycerol-3-phosphate dehydrogenase [NAD(+)], cytoplasmic (GPD1)
2. LysoPA(16:1(9Z)/0:0) + Clupanodonoyl-CoA => PA(16:1(9Z)/22:5(7Z,10Z,13Z,16Z,19Z)) + Coenzyme A; catalyst: 1-Acyl-sn-glycerol-3-phosphate acyltransferase epsilon (AGPAT5)
3. Cytidine triphosphate + PA(16:1(9Z)/22:5(7Z,10Z,13Z,16Z,19Z)) => Pyrophosphate + CDP-DG(16:1(9Z)/22:5(7Z,10Z,13Z,16Z,19Z)); catalyst: Phosphatidate cytidylyltransferase 2 (CDS2)
4. CDP-DG(16:1(9Z)/22:5(7Z,10Z,13Z,16Z,19Z)) + Glycerol 3-phosphate => PGP(16:1(9Z)/22:5(7Z,10Z,13Z,16Z,19Z)) + Cytidine monophosphate; catalyst: CDP-diacylglycerol--glycerol-3-phosphate 3-phosphatidyltransferase, mitochondrial (PGS1)

References
PMID 16678169, PMID 21173190, PMID 22409430, PMID 16460752, PMID 24549054, PMID 7772607, PMID 14702039, PMID 17974005